Biosynthesis of cofactors - Denitratisoma oestradiolicum (part 1 of 2)
KEGG pathway doe01240
Organism: Denitratisoma oestradiolicum (Prokaryotes > Bacteria > Betaproteobacteria > Denitratisoma)
Genes are placed on KEGG's reference pathway by orthology. The organism may not use every step.
Class: Pathway map

[Heme biosynthesis, plants and bacteria, glutamate => heme (module M00121, complete in this genome)]
(1) L-Glutamate => L-Glutamyl-tRNA(Glu). tRNA(Glu) + L-Glutamate + ATP <=> L-Glutamyl-tRNA(Glu) + Diphosphate + AMP (R05578, EC 6.1.1.17). Catalysed by glutamyl-tRNA synthetase: gltX (DENOEST_0634).
(2) L-Glutamyl-tRNA(Glu) => (S)-4-Amino-5-oxopentanoate. L-Glutamyl-tRNA(Glu) + NADPH + H+ <=> (S)-4-Amino-5-oxopentanoate + tRNA(Glu) + NADP+ (R04109, EC 1.2.1.70). Catalysed by glutamyl-tRNA reductase: hemA (DENOEST_0456).
(3) (S)-4-Amino-5-oxopentanoate => 5-Aminolevulinate. 5-Aminolevulinate <=> (S)-4-Amino-5-oxopentanoate (R02272, EC 5.4.3.8). Catalysed by glutamate-1-semialdehyde 2,1-aminomutase: hemL (DENOEST_0508).
(4) 5-Aminolevulinate => Porphobilinogen. 2 5-Aminolevulinate <=> Porphobilinogen + 2 H2O (R00036, EC 4.2.1.24). Catalysed by porphobilinogen synthase: hemB (DENOEST_3447).
(5) Porphobilinogen => Hydroxymethylbilane. 4 Porphobilinogen + H2O <=> Hydroxymethylbilane + 4 Ammonia (R00084, EC 2.5.1.61). Catalysed by hydroxymethylbilane synthase: hemC (DENOEST_2863).
(6) Hydroxymethylbilane => Uroporphyrinogen III. Hydroxymethylbilane <=> Uroporphyrinogen III + H2O (R03165, EC 4.2.1.75). Catalysed by uroporphyrinogen-III synthase: DENOEST_2862.
(7) Uroporphyrinogen III => Coproporphyrinogen III. Uroporphyrinogen III <=> Coproporphyrinogen III + 4 CO2 (R03197, EC 4.1.1.37). Catalysed by uroporphyrinogen decarboxylase: hemE (DENOEST_3624).
(8) Coproporphyrinogen III => Protoporphyrinogen IX. Coproporphyrinogen III + Oxygen <=> Protoporphyrinogen IX + 2 CO2 + 2 H2O (R03220, EC 1.3.3.3). Catalysed by coproporphyrinogen III oxidase: hemF (DENOEST_2859). Alternatively: Coproporphyrinogen III + 2 S-Adenosyl-L-methionine <=> Protoporphyrinogen IX + 2 CO2 + 2 L-Methionine + 2 5'-Deoxyadenosine (R06895, EC 1.3.98.3). Catalysed by oxygen-independent coproporphyrinogen III oxidase: hemN (DENOEST_0787).
(9) Protoporphyrinogen IX => Protoporphyrin. Protoporphyrinogen IX + 3 Acceptor <=> Protoporphyrin + 3 Reduced acceptor (R12605, EC 1.3.99.-). Catalysed by protoporphyrinogen IX oxidase: DENOEST_0338.
(10) Protoporphyrin => Heme. Protoporphyrin + Fe2+ <=> Heme + 2 H+ (R00310, EC 4.98.1.1). Catalysed by protoporphyrin/coproporphyrin ferrochelatase: hemH (DENOEST_2344).

[Cobalamin biosynthesis, cobyrinate a,c-diamide => cobalamin (module M00122, complete in this genome)]
(1) Cob(II)yrinate a,c diamide => Adenosyl cobyrinate a,c diamide. 2 ATP + 2 Cob(II)yrinate a,c diamide + [Reduced NADPH---hemoprotein reductase] <=> 2 Triphosphate + 2 Adenosyl cobyrinate a,c diamide + [Oxidized NADPH---hemoprotein reductase] (R12184, EC 2.5.1.17). Catalysed by cob(I)alamin adenosyltransferase: cobO (DENOEST_2837); cob(I)alamin adenosyltransferase: cobO (DENOEST_1192), cobO (DENOEST_2513).
(2) Adenosyl cobyrinate a,c diamide => Adenosyl cobyrinate hexaamide. Adenosyl cobyrinate a,c diamide + 4 L-Glutamine + 4 ATP + 4 H2O <=> Adenosyl cobyrinate hexaamide + 4 L-Glutamate + 4 Orthophosphate + 4 ADP (R05225, EC 6.3.5.10). Catalysed by adenosylcobyric acid synthase: cobQ (DENOEST_1202), cobQ (DENOEST_3183).
(3) Adenosyl cobyrinate hexaamide => Adenosyl cobinamide. ATP + Adenosyl cobyrinate hexaamide + (R)-1-Aminopropan-2-ol <=> ADP + Orthophosphate + Adenosyl cobinamide (R07302, EC 6.3.1.10). Catalysed by cobalamin biosynthesis protein CobC: cobC (DENOEST_1160), cobC (DENOEST_2510); adenosylcobinamide-phosphate synthase: cobD (DENOEST_0722), cobD (DENOEST_1162), cobD (DENOEST_2509).
(4) Adenosyl cobinamide => Adenosyl cobinamide phosphate. Adenosyl cobinamide + ATP <=> Adenosyl cobinamide phosphate + ADP (R05221, EC 2.7.1.156). Catalysed by adenosylcobinamide kinase / adenosylcobinamide-phosphate guanylyltransferase: cobP (DENOEST_0584). Alternatively: Adenosyl cobinamide + GTP <=> Adenosyl cobinamide phosphate + GDP (R06558, EC 2.7.1.156). Catalysed by adenosylcobinamide kinase / adenosylcobinamide-phosphate guanylyltransferase: cobP.
Alternative to steps 3-4: Adenosyl cobyrinate hexaamide => Adenosyl cobinamide phosphate. Adenosyl cobyrinate hexaamide + D-1-Aminopropan-2-ol O-phosphate + ATP <=> Adenosyl cobinamide phosphate + ADP + Orthophosphate (R06529, EC 6.3.1.10). Catalysed by cobalamin biosynthesis protein CobC: cobC; adenosylcobinamide-phosphate synthase: cobD.
(5) Adenosyl cobinamide phosphate => Adenosine-GDP-cobinamide. Adenosyl cobinamide phosphate + GTP <=> Adenosine-GDP-cobinamide + Diphosphate (R05222, EC 2.7.7.62). Catalysed by adenosylcobinamide kinase / adenosylcobinamide-phosphate guanylyltransferase: cobP.
(6) New starting compound: Dimethylbenzimidazole => N1-(5-Phospho-alpha-D-ribosyl)-5,6-dimethylbenzimidazole. Nicotinate D-ribonucleotide + Dimethylbenzimidazole <=> Nicotinate + N1-(5-Phospho-alpha-D-ribosyl)-5,6-dimethylbenzimidazole + H+ (R04148, EC 2.4.2.21). Catalysed by nicotinate-nucleotide--dimethylbenzimidazole phosphoribosyltransferase: cobT (DENOEST_0654), cobT (DENOEST_1161).
(7) N1-(5-Phospho-alpha-D-ribosyl)-5,6-dimethylbenzimidazole => alpha-Ribazole. N1-(5-Phospho-alpha-D-ribosyl)-5,6-dimethylbenzimidazole + H2O <=> alpha-Ribazole + Orthophosphate (R04594, EC 3.1.3.73). Catalysed by alpha-ribazole phosphatase: DENOEST_0586.
(8) Adenosine-GDP-cobinamide + alpha-Ribazole => Cobamide coenzyme. Cobamide coenzyme + GMP <=> Adenosine-GDP-cobinamide + alpha-Ribazole (R05223, EC 2.7.8.26). Catalysed by adenosylcobinamide-GDP ribazoletransferase: cobS (DENOEST_0585).

[Pimeloyl-ACP biosynthesis, BioC-BioH pathway, malonyl-ACP => pimeloyl-ACP (module M00572, complete in this genome)]
(1) Malonyl-[acyl-carrier protein] => Malonyl-[acp] methyl ester. S-Adenosyl-L-methionine + Malonyl-[acyl-carrier protein] <=> S-Adenosyl-L-homocysteine + Malonyl-[acp] methyl ester (R09543, EC 2.1.1.197). Catalysed by malonyl-CoA O-methyltransferase: bioC (DENOEST_0448), bioC (DENOEST_2250).
(2) Malonyl-[acp] methyl ester => 3-Ketoglutaryl-[acp] methyl ester. Malonyl-[acp] methyl ester + Malonyl-[acyl-carrier protein] <=> 3-Ketoglutaryl-[acp] methyl ester + CO2 + Acyl-carrier protein (R10115, EC 2.3.1.179). Catalysed by 3-oxoacyl-[acyl-carrier-protein] synthase II: fabF (DENOEST_2211).
(3) 3-Ketoglutaryl-[acp] methyl ester => 3-Hydroxyglutaryl-[acp] methyl ester. 3-Ketoglutaryl-[acp] methyl ester + NADPH + H+ <=> 3-Hydroxyglutaryl-[acp] methyl ester + NADP+ (R10116, EC 1.1.1.100). Catalysed by 3-oxoacyl-[acyl-carrier protein] reductase: fabG (DENOEST_1173), fabG (DENOEST_2213), DENOEST_2279, fabG (DENOEST_2893), DENOEST_2933, DENOEST_3037, DENOEST_3049, DENOEST_3898.
(4) 3-Hydroxyglutaryl-[acp] methyl ester => Enoylglutaryl-[acp] methyl ester. 3-Hydroxyglutaryl-[acp] methyl ester <=> Enoylglutaryl-[acp] methyl ester + H2O (R10117, EC 4.2.1.59). Catalysed by 3-hydroxyacyl-[acyl-carrier-protein] dehydratase: fabZ (DENOEST_0903).
(5) Enoylglutaryl-[acp] methyl ester => Glutaryl-[acp] methyl ester. Enoylglutaryl-[acp] methyl ester + NADPH + H+ <=> Glutaryl-[acp] methyl ester + NADP+ (R10118, EC 1.3.1.10). Catalysed by enoyl-[acyl-carrier protein] reductase I: fabI (DENOEST_1669).
(6) Glutaryl-[acp] methyl ester => 3-Ketopimeloyl-[acp] methyl ester. Glutaryl-[acp] methyl ester + Malonyl-[acyl-carrier protein] <=> 3-Ketopimeloyl-[acp] methyl ester + CO2 + Acyl-carrier protein (R10119, EC 2.3.1.179). Catalysed by 3-oxoacyl-[acyl-carrier-protein] synthase II: fabF.
(7) 3-Ketopimeloyl-[acp] methyl ester => 3-Hydroxypimeloyl-[acp] methyl ester. 3-Ketopimeloyl-[acp] methyl ester + NADPH + H+ <=> 3-Hydroxypimeloyl-[acp] methyl ester + NADP+ (R10120, EC 1.1.1.100). Catalysed by 3-oxoacyl-[acyl-carrier protein] reductase: fabG, DENOEST_2279, DENOEST_2933, DENOEST_3037, DENOEST_3049, DENOEST_3898.
(8) 3-Hydroxypimeloyl-[acp] methyl ester => Enoylpimeloyl-[acp] methyl ester. 3-Hydroxypimeloyl-[acp] methyl ester <=> Enoylpimeloyl-[acp] methyl ester + H2O (R10121, EC 4.2.1.59). Catalysed by 3-hydroxyacyl-[acyl-carrier-protein] dehydratase: fabZ.
(9) Enoylpimeloyl-[acp] methyl ester => Pimeloyl-[acyl-carrier protein] methyl ester. Enoylpimeloyl-[acp] methyl ester + NADPH + H+ <=> Pimeloyl-[acyl-carrier protein] methyl ester + NADP+ (R10122, EC 1.3.1.10). Catalysed by enoyl-[acyl-carrier protein] reductase I: fabI.
(10) Pimeloyl-[acyl-carrier protein] methyl ester => Pimeloyl-[acyl-carrier protein]. Pimeloyl-[acyl-carrier protein] methyl ester + H2O <=> Pimeloyl-[acyl-carrier protein] + Methanol (R09725, EC 3.1.1.85). Catalysed by pimeloyl-[acyl-carrier protein] methyl ester esterase: bioH (DENOEST_2251).

[Ubiquinone biosynthesis, prokaryotes, chorismate (+ polyprenyl-PP) => ubiquinol (module M00117, complete in this genome)]
(1) Chorismate <=> 4-Hydroxybenzoate. 4-Hydroxybenzoate + Pyruvate <=> Chorismate (R01302, EC 4.1.3.40). Catalysed by chorismate lyase: ubiC (DENOEST_0366).
(2) 4-Hydroxybenzoate + all-trans-Polyprenyl diphosphate => 4-Hydroxy-3-polyprenylbenzoate. all-trans-Polyprenyl diphosphate + 4-Hydroxybenzoate <=> 4-Hydroxy-3-polyprenylbenzoate + Diphosphate (R05000, EC 2.5.1.39). Catalysed by 4-hydroxybenzoate polyprenyltransferase: ubiA (DENOEST_0367).
(3) 4-Hydroxy-3-polyprenylbenzoate => 2-Polyprenylphenol. 2-Polyprenylphenol + CO2 <=> 4-Hydroxy-3-polyprenylbenzoate (R04985, EC 4.1.1.98). Catalysed by 4-hydroxy-3-polyprenylbenzoate decarboxylase: DENOEST_0382, ubiD (DENOEST_0390); flavin prenyltransferase: ubiX (DENOEST_0127).
(4) 2-Polyprenylphenol => 2-Polyprenyl-6-hydroxyphenol. 2-Polyprenylphenol + NADPH + H+ + Oxygen <=> 2-Polyprenyl-6-hydroxyphenol + NADP+ + H2O (R08768, EC 1.14.13.240). Catalysed by 2-polyprenylphenol 6-hydroxylase: DENOEST_3616.
(5) 2-Polyprenyl-6-hydroxyphenol => 2-Polyprenyl-6-methoxyphenol. 2-Polyprenyl-6-hydroxyphenol + S-Adenosyl-L-methionine <=> 2-Polyprenyl-6-methoxyphenol + S-Adenosyl-L-homocysteine (R08769, EC 2.1.1.222). Catalysed by 2-polyprenyl-6-hydroxyphenyl methylase / 3-demethylubiquinone-9 3-methyltransferase: ubiG (DENOEST_2811).
(6) 2-Polyprenyl-6-methoxyphenol => 2-Methoxy-6-all-trans-polyprenyl-1,4-benzoquinol. 2-Polyprenyl-6-methoxyphenol + Oxygen <=> 2-Methoxy-6-all-trans-polyprenyl-1,4-benzoquinol + H2O (R12658, EC 1.14.13.-). Catalysed by 2-octaprenyl-6-methoxyphenol hydroxylase: ubiH (DENOEST_2849).
(7) 2-Methoxy-6-all-trans-polyprenyl-1,4-benzoquinol => 5-Methoxy-2-methyl-3-(all-trans-polyprenyl)benzene-1,4-diol. S-Adenosyl-L-methionine + 2-Methoxy-6-all-trans-polyprenyl-1,4-benzoquinol <=> S-Adenosyl-L-homocysteine + 5-Methoxy-2-methyl-3-(all-trans-polyprenyl)benzene-1,4-diol (R09737, EC 2.1.1.201). Catalysed by demethylmenaquinone methyltransferase / 2-methoxy-6-polyprenyl-1,4-benzoquinol methylase: ubiE (DENOEST_3884).
(8) 5-Methoxy-2-methyl-3-(all-trans-polyprenyl)benzene-1,4-diol => 3-Demethylubiquinol. 5-Methoxy-2-methyl-3-(all-trans-polyprenyl)benzene-1,4-diol + Reduced acceptor + Oxygen <=> 3-Demethylubiquinol + Acceptor + H2O (R12067, EC 1.14.99.60). Catalysed by 3-demethoxyubiquinol 3-hydroxylase: coq (DENOEST_0290).
(9) 3-Demethylubiquinol => Ubiquinol. S-Adenosyl-L-methionine + 3-Demethylubiquinol <=> S-Adenosyl-L-homocysteine + Ubiquinol (R12657, EC 2.1.1.64). Catalysed by 2-polyprenyl-6-hydroxyphenyl methylase / 3-demethylubiquinone-9 3-methyltransferase: ubiG.

[Siroheme biosynthesis, glutamyl-tRNA => siroheme (module M00846, complete in this genome)]
(1) L-Glutamyl-tRNA(Glu) => (S)-4-Amino-5-oxopentanoate. Reaction R04109 (hemA), as in step 2 of module M00121.
(2) (S)-4-Amino-5-oxopentanoate => 5-Aminolevulinate. Reaction R02272 (hemL), as in step 3 of module M00121.
(3) 5-Aminolevulinate => Porphobilinogen. Reaction R00036 (hemB), as in step 4 of module M00121.
(4) Porphobilinogen => Hydroxymethylbilane. Reaction R00084 (hemC), as in step 5 of module M00121.
(5) Hydroxymethylbilane => Uroporphyrinogen III. Reaction R03165 (DENOEST_2862), as in step 6 of module M00121.
(6) Uroporphyrinogen III => Precorrin 2. 2 S-Adenosyl-L-methionine + Uroporphyrinogen III <=> 2 S-Adenosyl-L-homocysteine + Precorrin 2 (R03194, EC 2.1.1.107). Catalysed by uroporphyrin-III C-methyltransferase / precorrin-2 dehydrogenase / sirohydrochlorin ferrochelatase: DENOEST_0964; uroporphyrin-III C-methyltransferase: DENOEST_2861.
(7) Precorrin 2 => Sirohydrochlorin. Precorrin 2 + NAD+ <=> Sirohydrochlorin + NADH + H+ (R03947, EC 1.3.1.76). Catalysed by uroporphyrin-III C-methyltransferase / precorrin-2 dehydrogenase / sirohydrochlorin ferrochelatase: DENOEST_0964.
(8) Sirohydrochlorin => Siroheme. Siroheme + 2 H+ <=> Fe2+ + Sirohydrochlorin (R02864, EC 4.99.1.4). Catalysed by uroporphyrin-III C-methyltransferase / precorrin-2 dehydrogenase / sirohydrochlorin ferrochelatase: DENOEST_0964.

[Ubiquinone biosynthesis, O2-independent, prokaryotes, chorismate (+ polyprenyl-PP) => ubiquinol (module M00989, complete in this genome)]
(1) Chorismate <=> 4-Hydroxybenzoate. Reaction R01302 (ubiC), as in step 1 of module M00117.
(2) 4-Hydroxybenzoate + all-trans-Polyprenyl diphosphate => 4-Hydroxy-3-polyprenylbenzoate. Reaction R05000 (ubiA), as in step 2 of module M00117.
(3) 4-Hydroxy-3-polyprenylbenzoate => 2-Polyprenylphenol. Reaction R04985 (DENOEST_0382, ubiD, ubiX), as in step 3 of module M00117.
(4) 2-Polyprenylphenol => 2-Polyprenyl-6-hydroxyphenol. 2-Polyprenylphenol + Prephenate + Acceptor <=> 2-Polyprenyl-6-hydroxyphenol + Phenylpyruvate + CO2 + Reduced acceptor (R13439, EC 1.97.1.15). Catalysed by 2-(all-trans-polyprenyl)phenol 6-hydroxylase (prephenate) UbiU: yhbU (DENOEST_0165); 2-(all-trans-polyprenyl)phenol 6-hydroxylase (prephenate) UbiV: yhbV (DENOEST_0166).
(5) 2-Polyprenyl-6-hydroxyphenol => 2-Polyprenyl-6-methoxyphenol. Reaction R08769 (ubiG), as in step 5 of module M00117.
(6) 2-Polyprenyl-6-methoxyphenol => 2-Methoxy-6-all-trans-polyprenyl-1,4-benzoquinol. 2-Polyprenyl-6-methoxyphenol + Prephenate + Acceptor <=> 2-Methoxy-6-all-trans-polyprenyl-1,4-benzoquinol + Phenylpyruvate + CO2 + Reduced acceptor (R13440, EC 1.97.1.15). Catalysed by 2-(all-trans-polyprenyl)phenol 6-hydroxylase (prephenate) UbiU: yhbU; 2-(all-trans-polyprenyl)phenol 6-hydroxylase (prephenate) UbiV: yhbV.
(7) 2-Methoxy-6-all-trans-polyprenyl-1,4-benzoquinol => 5-Methoxy-2-methyl-3-(all-trans-polyprenyl)benzene-1,4-diol. Reaction R09737 (ubiE), as in step 7 of module M00117.
(8) 5-Methoxy-2-methyl-3-(all-trans-polyprenyl)benzene-1,4-diol => 3-Demethylubiquinol. 5-Methoxy-2-methyl-3-(all-trans-polyprenyl)benzene-1,4-diol + Prephenate + Acceptor <=> 3-Demethylubiquinol + Phenylpyruvate + CO2 + Reduced acceptor (R13441, EC 1.97.1.15). Catalysed by 2-(all-trans-polyprenyl)phenol 6-hydroxylase (prephenate) UbiU: yhbU; 2-(all-trans-polyprenyl)phenol 6-hydroxylase (prephenate) UbiV: yhbV.
(9) 3-Demethylubiquinol => Ubiquinol. Reaction R12657 (ubiG), as in step 9 of module M00117.

[Tetrahydrofolate biosynthesis, GTP => THF (module M00126, complete in this genome)]
(1) GTP => Formamidopyrimidine nucleoside triphosphate. GTP + H2O <=> Formamidopyrimidine nucleoside triphosphate (R00428, EC 3.5.4.16). Catalysed by GTP cyclohydrolase IA: folE (DENOEST_0818); GTP cyclohydrolase IB: folE2 (DENOEST_0970).
(2) Formamidopyrimidine nucleoside triphosphate => 2,5-Diaminopyrimidine nucleoside triphosphate. Formamidopyrimidine nucleoside triphosphate + H2O <=> 2,5-Diaminopyrimidine nucleoside triphosphate + Formate (R05046, EC 3.5.4.16). Catalysed by GTP cyclohydrolase IA: folE; GTP cyclohydrolase IB: folE2.
(3) 2,5-Diaminopyrimidine nucleoside triphosphate <=> 2,5-Diamino-6-(5'-triphosphoryl-3',4'-trihydroxy-2'-oxopentyl)-amino-4-oxopyrimidine (R05048, EC 3.5.4.16). Catalysed by GTP cyclohydrolase IA: folE; GTP cyclohydrolase IB: folE2.
(4) 2,5-Diamino-6-(5'-triphosphoryl-3',4'-trihydroxy-2'-oxopentyl)-amino-4-oxopyrimidine => 7,8-Dihydroneopterin 3'-triphosphate. 7,8-Dihydroneopterin 3'-triphosphate + H2O <=> 2,5-Diamino-6-(5'-triphosphoryl-3',4'-trihydroxy-2'-oxopentyl)-amino-4-oxopyrimidine (R04639, EC 3.5.4.16). Catalysed by GTP cyclohydrolase IA: folE; GTP cyclohydrolase IB: folE2.
(5) 7,8-Dihydroneopterin 3'-triphosphate => Dihydroneopterin phosphate. 7,8-Dihydroneopterin 3'-triphosphate + H2O <=> Dihydroneopterin phosphate + Diphosphate (R04638, EC 3.6.1.67). Catalysed by dihydroneopterin triphosphate diphosphatase: nudB (DENOEST_0308).
(6) Dihydroneopterin phosphate => 7,8-Dihydroneopterin. Reaction R04621. No gene is listed for this step.
(7) 7,8-Dihydroneopterin => 6-(Hydroxymethyl)-7,8-dihydropterin. 7,8-Dihydroneopterin <=> Glycolaldehyde + 6-(Hydroxymethyl)-7,8-dihydropterin (R03504, EC 4.1.2.25). Catalysed by 7,8-dihydroneopterin aldolase/epimerase/oxygenase: DENOEST_3483.
(8) 6-(Hydroxymethyl)-7,8-dihydropterin => 6-Hydroxymethyl-7,8-dihydropterin diphosphate. ATP + 6-(Hydroxymethyl)-7,8-dihydropterin <=> AMP + 6-Hydroxymethyl-7,8-dihydropterin diphosphate (R03503, EC 2.7.6.3). Catalysed by 2-amino-4-hydroxy-6-hydroxymethyldihydropteridine diphosphokinase: folK (DENOEST_0802).
(9) From the product of step 7: 6-(Hydroxymethyl)-7,8-dihydropterin => Dihydropteroate. 6-(Hydroxymethyl)-7,8-dihydropterin + 4-Aminobenzoate <=> Dihydropteroate + H2O (R03066, EC 2.5.1.15). Catalysed by dihydropteroate synthase: folP (DENOEST_2330).
(10) From the product of step 8: 6-Hydroxymethyl-7,8-dihydropterin diphosphate => Dihydropteroate. 6-Hydroxymethyl-7,8-dihydropterin diphosphate + 4-Aminobenzoate <=> Diphosphate + Dihydropteroate (R03067, EC 2.5.1.15). Catalysed by dihydropteroate synthase: folP.
(11) Dihydropteroate => Dihydrofolate. ATP + Dihydropteroate + L-Glutamate <=> ADP + Orthophosphate + Dihydrofolate (R02237, EC 6.3.2.12, 6.3.2.17). Catalysed by dihydrofolate synthase / folylpolyglutamate synthase: folC (DENOEST_0748).
(12) Dihydrofolate <=> Tetrahydrofolate. Tetrahydrofolate + NAD+ <=> Dihydrofolate + NADH + H+ (R00936, EC 1.5.1.3). Catalysed by dihydrofolate reductase: folA (DENOEST_3586). Alternatively: Tetrahydrofolate + NADP+ <=> Dihydrofolate + NADPH + H+ (R00939, EC 1.5.1.3). Catalysed by dihydrofolate reductase: folA.

[Pyrimidine ribonucleotide biosynthesis, UMP => UDP/UTP,CDP/CTP (module M00052, complete in this genome)]
(1) UMP <=> UDP. ATP + UMP <=> ADP + UDP (R00158, EC 2.7.4.22). Catalysed by uridylate kinase: pyrH (DENOEST_0894).
(2) UDP <=> UTP. ATP + UDP <=> ADP + UTP (R00156, EC 2.7.4.6). Catalysed by nucleoside-diphosphate kinase: ndk (DENOEST_2793).
(3) UTP => CTP. ATP + UTP + Ammonia <=> ADP + Orthophosphate + CTP (R00571, EC 6.3.4.2). Catalysed by CTP synthase: pyrG (DENOEST_2317). Alternatively: ATP + UTP + L-Glutamine + H2O <=> ADP + Orthophosphate + CTP + L-Glutamate (R00573, EC 6.3.4.2). Catalysed by CTP synthase: pyrG.
(4) CTP <=> CDP. ATP + CDP <=> ADP + CTP (R00570, EC 2.7.4.6). Catalysed by nucleoside-diphosphate kinase: ndk.

[NAD biosynthesis, aspartate => quinolinate => NAD (module M00115, complete in this genome)]
(1) L-Aspartate => Iminoaspartate. L-Aspartate + Oxygen <=> Iminoaspartate + Hydrogen peroxide (R00481, EC 1.4.3.16). Catalysed by L-aspartate oxidase: nadB (DENOEST_2204).
(2) Iminoaspartate => Quinolinate. Quinolinate + 2 H2O + Orthophosphate <=> Iminoaspartate + Glycerone phosphate (R04292, EC 2.5.1.72). Catalysed by quinolinate synthase: nadA (DENOEST_3917).
(3) Quinolinate => Nicotinate D-ribonucleotide. Nicotinate D-ribonucleotide + Diphosphate + CO2 <=> Quinolinate + 5-Phospho-alpha-D-ribose 1-diphosphate (R03348, EC 2.4.2.19). Catalysed by nicotinate-nucleotide pyrophosphorylase (carboxylating): nadC (DENOEST_2368).
(4) Nicotinate D-ribonucleotide => Deamino-NAD+. ATP + Nicotinate D-ribonucleotide <=> Diphosphate + Deamino-NAD+ (R03005, EC 2.7.7.18). Catalysed by nicotinate-nucleotide adenylyltransferase: nadD (DENOEST_3202).
(5) Deamino-NAD+ => NAD+. ATP + Deamino-NAD+ + L-Glutamine + H2O <=> AMP + Diphosphate + NAD+ + L-Glutamate (R00257, EC 6.3.5.1). Catalysed by NAD+ synthase (glutamine-hydrolysing): nadE (DENOEST_2664).

[Pantothenate biosynthesis, valine/L-aspartate => pantothenate (module M00119, complete in this genome)]
(1) L-Valine <=> 3-Methyl-2-oxobutanoic acid. L-Valine + 2-Oxoglutarate <=> 3-Methyl-2-oxobutanoic acid + L-Glutamate (R01214, EC 2.6.1.42). Catalysed by branched-chain amino acid aminotransferase: ilvE (DENOEST_2911).
(2) 3-Methyl-2-oxobutanoic acid => 2-Dehydropantoate. 5,10-Methylenetetrahydrofolate + 3-Methyl-2-oxobutanoic acid + H2O <=> Tetrahydrofolate + 2-Dehydropantoate (R01226, EC 2.1.2.11). Catalysed by 3-methyl-2-oxobutanoate hydroxymethyltransferase: panB (DENOEST_0800).
(3) 2-Dehydropantoate => (R)-Pantoate. (R)-Pantoate + NADP+ <=> 2-Dehydropantoate + NADPH + H+ (R02472, EC 1.1.1.169). Catalysed by 2-dehydropantoate 2-reductase: DENOEST_1213, DENOEST_1214.
(4) New starting compound: L-Aspartate => beta-Alanine. L-Aspartate <=> beta-Alanine + CO2 (R00489, EC 4.1.1.11). Catalysed by aspartate 1-decarboxylase: panD (DENOEST_0798).
(5) (R)-Pantoate + beta-Alanine => Pantothenate. ATP + (R)-Pantoate + beta-Alanine <=> AMP + Diphosphate + Pantothenate (R02473, EC 6.3.2.1). Catalysed by pantoate--beta-alanine ligase: panC (DENOEST_0799).

[Coenzyme A biosynthesis, pantothenate => CoA (module M00120, complete in this genome)]
(1) Pantothenate => D-4'-Phosphopantothenate. ATP + Pantothenate <=> ADP + D-4'-Phosphopantothenate (R03018, EC 2.7.1.33). Catalysed by type III pantothenate kinase: coaX (DENOEST_3908).
(2) D-4'-Phosphopantothenate => (R)-4'-Phosphopantothenoyl-L-cysteine. CTP + D-4'-Phosphopantothenate + L-Cysteine <=> CMP + Diphosphate + (R)-4'-Phosphopantothenoyl-L-cysteine (R04231, EC 6.3.2.5). Catalysed by phosphopantothenoylcysteine decarboxylase / phosphopantothenate---cysteine ligase: dfp (DENOEST_1022).
(3) (R)-4'-Phosphopantothenoyl-L-cysteine => Pantetheine 4'-phosphate. (R)-4'-Phosphopantothenoyl-L-cysteine <=> Pantetheine 4'-phosphate + CO2 (R03269, EC 4.1.1.36). Catalysed by phosphopantothenoylcysteine decarboxylase / phosphopantothenate---cysteine ligase: dfp.
(4) Pantetheine 4'-phosphate => Dephospho-CoA. ATP + Pantetheine 4'-phosphate <=> Diphosphate + Dephospho-CoA (R03035, EC 2.7.7.3). Catalysed by pantetheine-phosphate adenylyltransferase: coaD (DENOEST_3640).
(5) Dephospho-CoA => CoA. ATP + Dephospho-CoA <=> ADP + CoA (R00130, EC 2.7.1.24). Catalysed by dephospho-CoA kinase: coaE (DENOEST_3905).

[Biotin biosynthesis, pimeloyl-ACP/CoA => biotin (module M00123, complete in this genome)]
(1) Pimeloyl-[acyl-carrier protein] => 8-Amino-7-oxononanoate. Pimeloyl-[acyl-carrier protein] + L-Alanine <=> 8-Amino-7-oxononanoate + Acyl-carrier protein + CO2 (R10124, EC 2.3.1.47). Catalysed by 8-amino-7-oxononanoate synthase: bioF (DENOEST_2252).
(2) New starting compound: Pimeloyl-CoA => 8-Amino-7-oxononanoate. Pimeloyl-CoA + L-Alanine <=> 8-Amino-7-oxononanoate + CoA + CO2 (R03210, EC 2.3.1.47). Catalysed by 8-amino-7-oxononanoate synthase: bioF.
